One subsystem of AGORA2 Campylobacter coli BIGS0003, a genome-scale metabolic model of Campylobacter coli BIGS0003, version 2.01: 4 reactions and 3 genes.

- Biuret + H2O <-> Allophanate + Ammonium in the cytosol. biuret amidohydrolase, encoded by WP_038831646.1 or IC04_RS0101645.
- Biuret + H2O + H+ <-> CO2 + Ammonium + Urea in the cytosol. Biuret amidohydrolase, encoded by WP_038831646.1 or IC04_RS0101645.
- H2O + H+ + Hydroxyatrazine <-> Ethylamine + N-Isopropylammelide in the cytosol. 4-(Ethylamino)-2-hydroxy-6-(isopropylamino)-1,3,5-triazine ethylaminohydrolase, encoded by WP_038854846.1.
- 2-Chloro-4-hydroxy-6-amino-1,3,5-triazine + H2O <-> Hydrochloric Acid + Ammelide in the cytosol. 4-(Ethylamino)-2-hydroxy-6-(isopropylamino)-1,3,5-triazine ethylaminohydrolase, encoded by WP_038854846.1.

Genes: WP_038831646.1, IC04_RS0101645, WP_038854846.1

Subsystem: Atrazine degradation